A KEGG organism pathway
Organism: Yersinia ruckeri Big Creek 74 (serotype O2) (Prokaryotes > Bacteria > Enterobacteria > Yersinia)
Genes are placed on KEGG's reference pathway by orthology. The organism may not use every step.

Reaction sequence 1:
Step 1: Pyruvate => (S)-2-Acetolactate. (S)-2-Acetolactate + CO2 <=> 2 Pyruvate (R00226, EC 2.2.1.6). Catalysed by acetolactate synthase I/II/III large subunit: UGYR_01180, UGYR_09485, UGYR_13090; acetolactate synthase I/III small subunit: ilvH (UGYR_13095); acetolactate synthase II small subunit: ilvM (UGYR_09480).
Step 2: (S)-2-Acetolactate <=> 3-Hydroxy-3-methyl-2-oxobutanoic acid (R05071, EC 1.1.1.86). Catalysed by ketol-acid reductoisomerase: UGYR_09450.
Step 3: 3-Hydroxy-3-methyl-2-oxobutanoic acid <=> (R)-2,3-Dihydroxy-3-methylbutanoate. (R)-2,3-Dihydroxy-3-methylbutanoate + NADP+ <=> 3-Hydroxy-3-methyl-2-oxobutanoic acid + NADPH + H+ (R04440, EC 1.1.1.86). Catalysed by ketol-acid reductoisomerase: UGYR_09450.
* Alternative to steps 2-3: (S)-2-Acetolactate => (R)-2,3-Dihydroxy-3-methylbutanoate. (R)-2,3-Dihydroxy-3-methylbutanoate + NADP+ <=> (S)-2-Acetolactate + NADPH + H+ (R04439, EC 1.1.1.86). Catalysed by ketol-acid reductoisomerase: UGYR_09450.
Step 4: (R)-2,3-Dihydroxy-3-methylbutanoate => 3-Methyl-2-oxobutanoic acid. (R)-2,3-Dihydroxy-3-methylbutanoate <=> 3-Methyl-2-oxobutanoic acid + H2O (R04441, EC 4.2.1.9). Catalysed by dihydroxy-acid dehydratase: UGYR_09470.
Step 5: 3-Methyl-2-oxobutanoic acid => L-Valine. L-Valine + 2-Oxoglutarate <=> 3-Methyl-2-oxobutanoic acid + L-Glutamate (R01214, EC 2.6.1.42). Catalysed by branched-chain amino acid aminotransferase: UGYR_09475.
Step 6: New starting compound: 2-Oxobutanoate => (S)-2-Aceto-2-hydroxybutanoate. Pyruvate + 2-Oxobutanoate <=> (S)-2-Aceto-2-hydroxybutanoate + CO2 (R08648, EC 2.2.1.6). Catalysed by acetolactate synthase I/II/III large subunit: UGYR_01180, UGYR_09485, UGYR_13090; acetolactate synthase I/III small subunit: ilvH; acetolactate synthase II small subunit: ilvM.
Step 7: (S)-2-Aceto-2-hydroxybutanoate <=> (R)-3-Hydroxy-3-methyl-2-oxopentanoate (R05069, EC 1.1.1.86). Catalysed by ketol-acid reductoisomerase: UGYR_09450.
Step 8: (R)-3-Hydroxy-3-methyl-2-oxopentanoate <=> (R)-2,3-Dihydroxy-3-methylpentanoate. (R)-2,3-Dihydroxy-3-methylpentanoate + NADP+ <=> (R)-3-Hydroxy-3-methyl-2-oxopentanoate + NADPH + H+ (R05068, EC 1.1.1.86). Catalysed by ketol-acid reductoisomerase: UGYR_09450.
Step 9: (R)-2,3-Dihydroxy-3-methylpentanoate => (S)-3-Methyl-2-oxopentanoic acid. (R)-2,3-Dihydroxy-3-methylpentanoate <=> (S)-3-Methyl-2-oxopentanoic acid + H2O (R05070, EC 4.2.1.9). Catalysed by dihydroxy-acid dehydratase: UGYR_09470.
Step 10: (S)-3-Methyl-2-oxopentanoic acid => L-Isoleucine. L-Isoleucine + 2-Oxoglutarate <=> (S)-3-Methyl-2-oxopentanoic acid + L-Glutamate (R02199, EC 2.6.1.42). Catalysed by branched-chain amino acid aminotransferase: UGYR_09475.

Reaction sequence 2:
Step 1: 3-Methyl-2-oxobutanoic acid + Acetyl-CoA => alpha-Isopropylmalate. alpha-Isopropylmalate + CoA <=> Acetyl-CoA + 3-Methyl-2-oxobutanoic acid + H2O (R01213, EC 2.3.3.13). Catalysed by 2-isopropylmalate synthase: UGYR_13075.
Step 2: alpha-Isopropylmalate <=> (2R,3S)-3-Isopropylmalate. alpha-Isopropylmalate <=> 2-Isopropylmaleate + H2O (R03968, EC 4.2.1.33). Catalysed by 3-isopropylmalate/(R)-2-methylmalate dehydratase large subunit: UGYR_13065; 3-isopropylmalate/(R)-2-methylmalate dehydratase small subunit: leuD (UGYR_13060). Then: (2R,3S)-3-Isopropylmalate <=> 2-Isopropylmaleate + H2O (R04001, EC 4.2.1.33). Catalysed by 3-isopropylmalate/(R)-2-methylmalate dehydratase large subunit: UGYR_13065; 3-isopropylmalate/(R)-2-methylmalate dehydratase small subunit: leuD.
Step 3: (2R,3S)-3-Isopropylmalate => 4-Methyl-2-oxopentanoate. (2R,3S)-3-Isopropylmalate + NAD+ <=> (2S)-2-Isopropyl-3-oxosuccinate + NADH + H+ (R04426, EC 1.1.1.85). Catalysed by 3-isopropylmalate dehydrogenase: UGYR_13070. Then: 4-Methyl-2-oxopentanoate + CO2 <=> (2S)-2-Isopropyl-3-oxosuccinate (R01652). Non-enzymatic.

Reaction sequence 3 (genes listed for only part of it):
Step 1: Pyruvate => (R)-2-Methylmalate. Reaction R07399. No gene is listed for this step.
Step 2: (R)-2-Methylmalate => 2-Methylmaleate. (R)-2-Methylmalate <=> 2-Methylmaleate + H2O (R03896, EC 4.2.1.35). Catalysed by 3-isopropylmalate/(R)-2-methylmalate dehydratase large subunit: UGYR_13065; 3-isopropylmalate/(R)-2-methylmalate dehydratase small subunit: leuD.
Step 3: 2-Methylmaleate => D-erythro-3-Methylmalate. 2-Methylmaleate + H2O <=> D-erythro-3-Methylmalate (R03898, EC 4.2.1.35). Catalysed by 3-isopropylmalate/(R)-2-methylmalate dehydratase large subunit: UGYR_13065; 3-isopropylmalate/(R)-2-methylmalate dehydratase small subunit: leuD.
Step 4: D-erythro-3-Methylmalate => 2-Oxobutanoate. 2-Oxobutanoate + CO2 + NADH + H+ <=> D-erythro-3-Methylmalate + NAD+ (R00994, EC 1.1.1.85). Catalysed by 3-isopropylmalate dehydrogenase: UGYR_13070.

Further reactions:
* L-Threonine => 2-Oxobutanoate. L-Threonine <=> 2-Oxobutanoate + Ammonia (R00996, EC 4.3.1.19). Catalysed by threonine dehydratase: UGYR_07405, UGYR_09465.
* 3-Methyl-2-oxobutanoic acid <=> L-Valine. L-Valine + Pyruvate <=> 3-Methyl-2-oxobutanoic acid + L-Alanine (R01215, EC 2.6.1.66). Catalysed by valine--pyruvate aminotransferase: avtA (UGYR_10415); alanine-synthesizing transaminase: UGYR_04815.
* L-Leucine <=> 4-Methyl-2-oxopentanoate. L-Leucine + 2-Oxoglutarate <=> 4-Methyl-2-oxopentanoate + L-Glutamate (R01090, EC 2.6.1.42). Catalysed by branched-chain amino acid aminotransferase: UGYR_09475.

Name of this pathway: Valine, leucine and isoleucine biosynthesis - Yersinia ruckeri Big Creek 74 (serotype O2)
KEGG pathway yrb00290
Class: Metabolism > Amino acid metabolism

Modules complete in this genome:
* Valine/isoleucine biosynthesis, pyruvate => valine / 2-oxobutanoate => isoleucine (M00019)
* Isoleucine biosynthesis, threonine => 2-oxobutanoate => isoleucine (M00570)
* Leucine biosynthesis, 2-oxoisovalerate => 2-oxoisocaproate (M00432)
